AGORA2 Enterococcus faecalis ERV85: Methionine and cysteine metabolism
Organism: Enterococcus faecalis ERV85
17 reactions and 28 genes.

- 5 Methyltetrahydropteroyltri L glutamate + S-Adenosyl-L-homocysteine + proton ⇌ S-Adenosyl-L-methionine + Tetrahydropteroyltri L glutamate in the cytosol. Methyltransferase (EC 2.1.1.-), encoded by WP_002383670.1.
- 3 S-Adenosyl-L-methionine ⇌ 3 5-Methylthioadenosine + 4 proton + Nicotianamine in the cytosol. S-adenosyl-L-methionine:S-adenosyl-L-methionine 3-amino-3-carboxypropyltransferase, encoded by HMPREF1342_RS15505 or WP_002383912.1.
- S-Adenosyl-L-homocysteine + Water ⇌ Adenosine + L-homocysteine in the cytosol. Adenosylhomocysteinase (EC 3.3.1.1), encoded by HMPREF1342_RS14235 or WP_002383189.1.
- L-homocysteine + L-serine → L-cystathionine + Water in the cytosol. Cystathionine Beta-Synthase (EC 4.2.1.22), encoded by 1134799.3.1941_8.peg or 1134799.3.2211_5.peg.
- L-cystathionine + Water → 2-Oxobutanoate + L-cysteine + Ammonium in the cytosol. Cystathionine G-Lyase (EC 4.4.1.1), encoded by HMPREF1342_RS14065.
- L-cysteine + Water → Hydrogen sulfide + Ammonium + Pyruvate in the cytosol. Cysteine Desulfhydrase (EC 4.4.1.1), encoded by HMPREF1342_RS14065 or (HMPREF1342_RS05115 or WP_010773431.1).
- O-Acetyl-L-serine + Hydrogen sulfide → Acetate + L-cysteine + proton in the cytosol. cysteine synthase (EC 2.5.1.47), encoded by 1134799.3.1941_8.peg or 1134799.3.2211_5.peg.
- O-Acetyl-L-serine + Reduced thioredoxin + thiosulfate(2-) ⇌ Acetate + L-cysteine + proton + Sulfite + Oxidized thioredoxin in the cytosol. cysteine synthase (Thiosulfate) (EC 2.5.1.47), encoded by WP_002383912.1 or HMPREF1342_RS15505.
- 3-Sulfolactate ⇌ proton + Pyruvate + Sulfite in the cytosol. 3-sulfolactate bisulfite-lyase, encoded by HMPREF1342_RS09835 or WP_002358003.1.
- L-Methionine Sulfoxide + Reduced thioredoxin ⇌ Water + L-methionine + Oxidized thioredoxin in the cytosol. L-methionine-S-oxide reductase, reversible (EC 1.8.4.13, 1.8.4.14), encoded by HMPREF1342_RS15960.
- ATP + Water + L-methionine → S-Adenosyl-L-methionine + hydrogenphosphate + Diphosphate in the cytosol. Methionine Adenosyltransferase (EC 2.5.1.6), encoded by HMPREF1342_RS19660.
- L-cystathionine + Water → L-homocysteine + Ammonium + Pyruvate in the cytosol. cystathionine b-lyase (EC 4.4.1.8), encoded by 1134799.3.2439_18.peg.
- S-Adenosyl-L-homocysteine + Water ⇌ Adenine + S-Ribosyl-L-homocysteine in the cytosol. S-adenosylhomocysteine nucleosidase reversible (EC 3.2.2.9), encoded by HMPREF1342_RS07310 and HMPREF1342_RS07310.
- S-Ribosyl-L-homocysteine → 4,5-dihydroxy-2,3-pentanedione + L-homocysteine in the cytosol. S-ribosylhomocysteine cleavage enzyme (EC 4.4.1.21), encoded by WP_002357960.1 or HMPREF1342_RS09635.
- 3-Mercaptolactate + Nicotinamide adenine dinucleotide ⇌ proton + 3-mercaptopyruvate + Nicotinamide adenine dinucleotide - reduced in the cytosol. 3-Mercaptolactate:NAD+ Oxidoreductase (EC 1.1.1.27), encoded by HMPREF1342_RS07690 or WP_002355458.1 or HMPREF1342_RS04255 or WP_002356251.1.
- Acetyl-CoA + L-serine → O-Acetyl-L-serine + Coenzyme A in the cytosol. Serine acetyltransferase (EC 2.3.1.30), encoded by 1134799.3.1140_3.peg or 1134799.3.1226_1.peg.
- L-serine → Ammonium + Pyruvate in the cytosol. L-Serine Ammonia-Lyase Ec:4.3.1.17, encoded by (HMPREF1342_RS05030 or HMPREF1342_RS10530) and (HMPREF1342_RS10525 or HMPREF1342_RS05035).